Riboflavin metabolism in Eubacterium sp. CAG:252
Subsystem of 1262887.0 (lanl/friendlyNets), a genome-scale metabolic model of Eubacterium sp. CAG:252. It holds 8 reactions and 4 genes.
The model file names no subsystems; reactions are grouped by the subsystem or pathway that their identifiers have in BiGG, VMH, KEGG or MetaCyc, so a group may be only a fragment of its pathway.

1. D-ribulose 5-phosphate formate-lyase (L-3,4-dihydroxybutan-2-one 4-phosphate-forming) (rxn05040_c0), EC 4.1.99.12
   D-Ribulose5-phosphate => Formate + 3-4-dihydroxy-2-butanone4-phosphate + H+  (cytosol)
   Genes: CDB68993.1

2. 5-amino-6-(D-ribitylamino)uracil butanedionetransferase (rxn03080_c0), EC 2.5.1.78
   4--1-D-Ribitylamino-5-aminouracil + 3-4-dihydroxy-2-butanone4-phosphate => 6-7-Dimethyl-8--1-D-ribityllumazine + 2 H2O + Phosphate + H+  (cytosol)
   Genes: CDB68992.1

3. GTP 7,8-8,9-dihydrolase (diphosphate-forming) (rxn00300_c0), EC 3.5.4.25
   3 H2O + GTP => 2,5-Diamino-6-(5'-phosphoribosylamino)-4-pyrimidineone + PPi + Formate + 3 H+  (cytosol)
   Genes: CDB68993.1

4. 2,5-Diamino-6-hydroxy-4-(5-phosphoribosylamino)-pyrimidine 2-aminohydrolase (rxn02475_c0), EC 3.5.4.26
   H2O + H+ + 2,5-Diamino-6-(5'-phosphoribosylamino)-4-pyrimidineone => 5-Amino-6--5-phosphoribosylaminouracil + NH3  (cytosol)
   Genes: CDB68994.1

5. 5-amino-6-(5-phosphoribitylamino)uracil:NADP+ 1'-oxidoreductase (rxn02474_c0), EC 1.1.1.193
   5-Amino-6--5-phosphoribitylaminouracil + NADP <=> NADPH + H+ + 5-Amino-6--5-phosphoribosylaminouracil  (cytosol)
   Genes: CDB68994.1

6. ATP:riboflavin 5'-phosphotransferase (rxn00392_c0), EC 2.7.1.26
   Riboflavin + ATP => FMN + ADP + H+  (cytosol)
   Genes: CDB68515.1

7. ATP:FMN adenylyltransferase (rxn00122_c0), EC 2.7.7.2
   ATP + FMN => PPi + FAD  (cytosol)
   Genes: CDB68515.1

8. 2,5-diamino-6-ribitylamino-4(3H)-pyrimidinone 5'-phosphate deaminase (rxn10506_c0), EC 3.5.4.-
   2,5-diamino-6-ribitylamino-4(3H)-pyrimidinone 5'-phosphate + H2O + H+ => NH3 + 5-Amino-6--5-phosphoribitylaminouracil  (cytosol)
   Genes: CDB68994.1